. (ModelSEED/MicrobiomeNotebooks): Carbon fixation in photosynthetic organisms
Organism: Subdoligranulum variabile DSM 15176
3 reactions and 13 genes.
The model file names no subsystems; reactions are grouped by the subsystem or pathway that their identifiers have in BiGG, VMH, KEGG or MetaCyc, so a group may be only a fragment of its pathway.

1. Sedoheptulose 1,7-bisphosphate D-glyceraldehyde-3-phosphate-lyase, EC 4.1.2.-, 4.1.2.13
   Sedoheptulose 1,7-bisphosphate ⇌ Glycerone-phosphate + D-Erythrose4-phosphate  (cytosol)
   Genes: LNLACP_04725 or LNLACP_11945

2. D-fructose-6-phosphate D-erythrose-4-phosphate-lyase (adding phosphate; acetyl-phosphate-forming), EC 4.1.2.22
   Phosphate + D-fructose-6-phosphate ⇌ H2O + Acetylphosphate + D-Erythrose4-phosphate  (cytosol)
   Genes: LNLACP_09445

3. D-Fructose 6-phosphate:D-glyceraldehyde-3-phosphate glycolaldehyde transferase, EC 2.2.1.1
   D-fructose-6-phosphate + Glyceraldehyde3-phosphate ⇌ D-Xylulose5-phosphate + D-Erythrose4-phosphate  (cytosol)
   Genes: LNLACP_05405 or LNLACP_05410 or LNLACP_05620 or LNLACP_05625 or LNLACP_08315 or LNLACP_08320 or LNLACP_09235 or LNLACP_09240 or LNLACP_09430 or LNLACP_09435 or LNLACP_05405 or LNLACP_05620 or LNLACP_08315 or LNLACP_09235 or LNLACP_09435 or LNLACP_05410 or LNLACP_05625 or LNLACP_08320 or LNLACP_09240 or LNLACP_09430